Selenocompound metabolism in Parasutterella excrementihominis YIT 11859
Subsystem of 762966.3 (emmamglass/ProbioticsAndWomensHealth), a genome-scale metabolic model of Parasutterella excrementihominis YIT 11859. It holds 5 reactions and 12 genes.
The model file names no subsystems; reactions are grouped by the subsystem or pathway that their identifiers have in BiGG, VMH, KEGG or MetaCyc, so a group may be only a fragment of its pathway.
Identifiers like bbay:A4V04_08525 are KEGG genes, often of other species, which seem to stand in for this genome's matching genes.

- Selenite + 3 NADPH + 4 H+ <=> Selenide + 3 H2O + 3 NADP in the cytosol. Hydrogen selenide:NADP+ oxidoreductase (EC 1.8.1.-, 1.8.1.9), encoded by bbay:A4V04_08525 or mche:BB28_13670 or bbay:A4V04_00930 or bprs:CK3_07190.
- Methylselenic acid + 2 NADPH + 3 H+ <=> Methaneselenol + 2 H2O + 2 NADP in the cytosol. methaneselenol:NADP+ oxidoreductase (EC 1.8.1.9), encoded by bbay:A4V04_08525 or mche:BB28_13670 or bbay:A4V04_00930 or bprs:CK3_07190.
- Selenocystathionine + H2O <=> Selenohomocysteine + NH3 + Pyruvate in the cytosol. Selenocystathionine L-homocysteine-lyase (deaminating) (EC 4.4.1.8), encoded by bbay:A4V04_10985.
- 5-Methyltetrahydropteroyltri-L-glutamate + Selenohomocysteine <=> Tetrahydropteroyltri-L-glutamate + Selenomethionine in the cytosol. 5-methyltetrahydropteroyltri-L-glutamate:L-selenohomocysteine Se-methyltransferase (EC 2.1.1.13, 2.1.1.14), encoded by daa:AKL17_2636.
- Selenate + ATP <=> PPi + Adenylylselenate in the cytosol. ATP:selenate adenylyltransferase (EC 2.7.7.4), encoded by nio:NITINOP_1277 or brk:CWS35_01960 or pagc:BEE12_02805 or rpe:RPE_1761 or cmv:CMUST_13860 or bja:bll1475.